Peptide metabolism in Escherichia coli BCE034 MS 14
Subsystem of AGORA2 Escherichia coli BCE034 MS 14, a genome-scale metabolic model of Escherichia coli BCE034 MS 14, version 2.01. It holds 18 reactions and 9 genes.

1. Hydrolysis of L-alanyl-L-aspartate (ALAASP1c), EC 3.4.11.23
   L-alanyl-L-aspartate + H2O ⇌ L-alanine + L-aspartate  (cytosol)
   Genes: (ECBCE034MS14_RS22935 or WP_001018194.1) or ECBCE034MS14_RS00905 or ECBCE034MS14_RS11190 or ECBCE034MS14_RS18780 or ECBCE034MS14_RS22425 or ECBCE034MS14_RS19340 or ECBCE034MS14_RS10510 or (ECBCE034MS14_RS19340 or ECBCE034MS14_RS00420)
   MetaNetX MNXR63966

2. Hydrolysis of L-alanyl-L-glutamine (ALAGLN1c), EC 3.4.11.23
   L-alanyl-L-glutamine + H2O ⇌ L-alanine + L-glutamine  (cytosol)
   Genes: (WP_001018194.1 or ECBCE034MS14_RS22935) or ECBCE034MS14_RS00905 or ECBCE034MS14_RS11190 or ECBCE034MS14_RS18780 or ECBCE034MS14_RS22425 or ECBCE034MS14_RS19340 or ECBCE034MS14_RS10510 or (ECBCE034MS14_RS00420 or ECBCE034MS14_RS19340)
   MetaNetX MNXR63967

3. Hydrolysis of L-alanyl-L-glutamate (ALAGLU1c), EC 3.4.11.23
   L-alanyl-L-glutamate + H2O ⇌ L-alanine + L-glutamate  (cytosol)
   Genes: (WP_001018194.1 or ECBCE034MS14_RS22935) or ECBCE034MS14_RS00905 or ECBCE034MS14_RS11190 or ECBCE034MS14_RS18780 or ECBCE034MS14_RS22425 or ECBCE034MS14_RS19340 or ECBCE034MS14_RS10510 or (ECBCE034MS14_RS00420 or ECBCE034MS14_RS19340)
   MetaNetX MNXR46338

4. Hydrolysis of L-alanylglycine (ALAGLY1c), EC 3.4.11.23
   L-alanylglycine + H2O ⇌ L-alanine + Glycine  (cytosol)
   Genes: (WP_001018194.1 or ECBCE034MS14_RS22935) or ECBCE034MS14_RS00905 or ECBCE034MS14_RS11190 or ECBCE034MS14_RS18780 or ECBCE034MS14_RS22425 or ECBCE034MS14_RS19340 or ECBCE034MS14_RS10510 or (ECBCE034MS14_RS00420 or ECBCE034MS14_RS19340)
   MetaNetX MNXR63968

5. Hydrolysis of L-alanyl-L-histidine (ALAHIS1c), EC 3.4.11.23
   L-alanyl-L-histidine + H2O ⇌ L-alanine + L-histidine  (cytosol)
   Genes: (ECBCE034MS14_RS22935 or WP_001018194.1) or ECBCE034MS14_RS00905 or ECBCE034MS14_RS11190 or ECBCE034MS14_RS18780 or ECBCE034MS14_RS22425 or ECBCE034MS14_RS19340 or ECBCE034MS14_RS10510 or (ECBCE034MS14_RS00420 or ECBCE034MS14_RS19340)
   MetaNetX MNXR63969

6. Hydrolysis of L-alanyl-L-leucine (ALALEU1c), EC 3.4.11.23
   L-alanyl-L-leucine + H2O ⇌ L-alanine + L-leucine  (cytosol)
   Genes: (ECBCE034MS14_RS22935 or WP_001018194.1) or ECBCE034MS14_RS00905 or ECBCE034MS14_RS11190 or ECBCE034MS14_RS18780 or ECBCE034MS14_RS22425 or ECBCE034MS14_RS19340 or ECBCE034MS14_RS10510 or (ECBCE034MS14_RS00420 or ECBCE034MS14_RS19340)
   MetaNetX MNXR14387

7. Hydrolysis of L-alanyl-L-threonine (ALATHR1c), EC 3.4.11.23
   L-alanyl-L-threonine + H2O ⇌ L-alanine + L-threonine  (cytosol)
   Genes: (WP_001018194.1 or ECBCE034MS14_RS22935) or ECBCE034MS14_RS00905 or ECBCE034MS14_RS11190 or ECBCE034MS14_RS18780 or ECBCE034MS14_RS22425 or ECBCE034MS14_RS19340 or ECBCE034MS14_RS10510 or (ECBCE034MS14_RS00420 or ECBCE034MS14_RS19340)
   MetaNetX MNXR80879

8. Hydrolysis of L-methionyl-L-alanine (METALA1c), EC 3.4.11.23
   H2O + L-methionyl-L-alanine ⇌ L-alanine + L-methionine  (cytosol)
   Genes: (ECBCE034MS14_RS22935 or WP_001018194.1) or ECBCE034MS14_RS00905 or ECBCE034MS14_RS11190 or ECBCE034MS14_RS18780 or ECBCE034MS14_RS22425 or ECBCE034MS14_RS19340 or ECBCE034MS14_RS10510 or (ECBCE034MS14_RS19340 or ECBCE034MS14_RS00420)
   MetaNetX MNXR80876

9. Hydrolysis of Glycyl-L-methionine (GLYMET1c), EC 3.4.11.23
   Glycyl-L-methionine + H2O ⇌ Glycine + L-methionine  (cytosol)
   Genes: (WP_001018194.1 or ECBCE034MS14_RS22935) or ECBCE034MS14_RS00905 or ECBCE034MS14_RS11190 or ECBCE034MS14_RS18780 or ECBCE034MS14_RS22425 or ECBCE034MS14_RS19340 or ECBCE034MS14_RS10510 or (ECBCE034MS14_RS19340 or ECBCE034MS14_RS00420)
   MetaNetX MNXR63965

10. Hydrolysis of Glycyl-L-asparagine (GLYASN1c), EC 3.4.11.23
   Glycyl-L-asparagine + H2O ⇌ L-asparagine + Glycine  (cytosol)
   Genes: (WP_001018194.1 or ECBCE034MS14_RS22935) or ECBCE034MS14_RS00905 or ECBCE034MS14_RS11190 or ECBCE034MS14_RS18780 or ECBCE034MS14_RS22425 or ECBCE034MS14_RS19340 or ECBCE034MS14_RS10510 or (ECBCE034MS14_RS00420 or ECBCE034MS14_RS19340)
   MetaNetX MNXR63971

11. Hydrolysis of Glycyl-L-aspartate (GLYASP1c), EC 3.4.11.23
   Glycyl-L-aspartate + H2O ⇌ L-aspartate + Glycine  (cytosol)
   Genes: (WP_001018194.1 or ECBCE034MS14_RS22935) or ECBCE034MS14_RS00905 or ECBCE034MS14_RS11190 or ECBCE034MS14_RS18780 or ECBCE034MS14_RS22425 or ECBCE034MS14_RS19340 or ECBCE034MS14_RS10510 or (ECBCE034MS14_RS19340 or ECBCE034MS14_RS00420)
   MetaNetX MNXR63975

12. Hydrolysis of Glycyl-L-glutamine (GLYGLN1c), EC 3.4.11.23
   Glycyl-L-glutamine + H2O ⇌ L-glutamine + Glycine  (cytosol)
   Genes: (WP_001018194.1 or ECBCE034MS14_RS22935) or ECBCE034MS14_RS00905 or ECBCE034MS14_RS11190 or ECBCE034MS14_RS18780 or ECBCE034MS14_RS22425 or ECBCE034MS14_RS19340 or ECBCE034MS14_RS10510 or (ECBCE034MS14_RS19340 or ECBCE034MS14_RS00420)
   MetaNetX MNXR63972

13. Hydrolysis of Glycyl-L-glutamate (GLYGLU1c), EC 3.4.11.23
   Glycyl-L-glutamate + H2O ⇌ L-glutamate + Glycine  (cytosol)
   Genes: (ECBCE034MS14_RS22935 or WP_001018194.1) or ECBCE034MS14_RS00905 or ECBCE034MS14_RS11190 or ECBCE034MS14_RS18780 or ECBCE034MS14_RS22425 or ECBCE034MS14_RS19340 or ECBCE034MS14_RS10510 or (ECBCE034MS14_RS19340 or ECBCE034MS14_RS00420)
   MetaNetX MNXR63973

14. Hydrolysis of Glycylleucine (GLYLEUHYDROc), EC 3.4.11.2
   Glycylleucine + H2O ⇌ Glycine + L-leucine  (cytosol)
   Genes: (WP_001018194.1 or ECBCE034MS14_RS22935) or ECBCE034MS14_RS00905 or ECBCE034MS14_RS11190 or ECBCE034MS14_RS18780 or ECBCE034MS14_RS22425 or ECBCE034MS14_RS19340 or ECBCE034MS14_RS10510 or (ECBCE034MS14_RS00420 or ECBCE034MS14_RS19340)
   MetaNetX MNXR100349

15. Hydrolysis of Glycylphenylalanine (GLYPHEHYc), EC 3.4.11.2
   Glycylphenylalanine + H2O ⇌ Glycine + L-phenylalanine  (cytosol)
   Genes: (WP_001018194.1 or ECBCE034MS14_RS22935) or ECBCE034MS14_RS00905 or ECBCE034MS14_RS11190 or ECBCE034MS14_RS18780 or ECBCE034MS14_RS22425 or ECBCE034MS14_RS19340 or ECBCE034MS14_RS10510 or (ECBCE034MS14_RS00420 or ECBCE034MS14_RS19340)
   MetaNetX MNXR100357

16. Hydrolysis of Prolylglycine (GLYPROPRO1c), EC 3.4.13.18
   Glycylproline + H2O ⇌ Glycine + L-proline  (cytosol)
   Genes: (ECBCE034MS14_RS22935 or WP_001018194.1) or ECBCE034MS14_RS00905 or ECBCE034MS14_RS11190 or ECBCE034MS14_RS18780 or ECBCE034MS14_RS22425 or ECBCE034MS14_RS19340 or ECBCE034MS14_RS10510 or (ECBCE034MS14_RS00420 or ECBCE034MS14_RS19340)
   MetaNetX MNXR100360

17. Hydrolysis of Glycyl-L-tyrosine (GLYTYR1c), EC 3.4.11.23
   Glycyl-L-tyrosine + H2O ⇌ Glycine + L-tyrosine  (cytosol)
   Genes: (ECBCE034MS14_RS22935 or WP_001018194.1) or ECBCE034MS14_RS00905 or ECBCE034MS14_RS11190 or ECBCE034MS14_RS18780 or ECBCE034MS14_RS22425 or ECBCE034MS14_RS19340 or ECBCE034MS14_RS10510 or (ECBCE034MS14_RS00420 or ECBCE034MS14_RS19340)
   MetaNetX MNXR29607

18. Gly-Cys aminopeptidase (AMPTASEGC)
   Gly-Cys + H2O → L-cysteine + Glycine  (cytosol)
   Genes: (WP_001018194.1 or ECBCE034MS14_RS22935) or ECBCE034MS14_RS00905 or ECBCE034MS14_RS11190 or ECBCE034MS14_RS18780 or ECBCE034MS14_RS22425 or ECBCE034MS14_RS19340 or ECBCE034MS14_RS10510 or (ECBCE034MS14_RS00420 or ECBCE034MS14_RS19340)
   MetaNetX MNXR29604